# Cardiolipin Biosynthesis CL(10:0/12:0/a-17:0/a-21:0) (SMP0176736, PW178428)

Organism: Homo sapiens
Category: Metabolic

## Reactions among these elements
1. Dihydroxyacetone phosphate + NADH => Glycerol 3-phosphate + NAD; catalysed by Glycerol-3-phosphate dehydrogenase [NAD(+)], cytoplasmic (GPD1)
2. Decanoyl-CoA + Glycerol 3-phosphate => Coenzyme A + LysoPA(10:0/0:0); catalysed by Glycerol-3-phosphate acyltransferase (GPAM), glycerol-3-phosphate acyltransferase
3. LysoPA(10:0/0:0) + Lauroyl-CoA => Coenzyme A + PA(10:0/12:0); catalysed by 1-Acyl-sn-glycerol-3-phosphate acyltransferase epsilon

## Proteins
Glycerol-3-phosphate dehydrogenase [NAD(+)], cytoplasmic (GPD1, P21695); 1-Acyl-sn-glycerol-3-phosphate acyltransferase epsilon (AGPAT5, Q9NUQ2); Phosphatidate cytidylyltransferase 2 (CDS2, O95674); CDP-diacylglycerol--glycerol-3-phosphate 3-phosphatidyltransferase, mitochondrial (PGS1, Q32NB8); Phosphatidylglycerophosphatase and protein-tyrosine phosphatase 1 (PTPMT1, Q8WUK0); Cardiolipin synthase (CRLS1, Q9UJA2); Glycerol-3-phosphate acyltransferase

## Genes in the diagram
GPAM

## Metabolites
CDP-DG(10:0/12:0); CDP-DG(a-17:0/a-21:0); Coenzyme A; Cytidine monophosphate; Cytidine triphosphate; Decanoyl-CoA; Dihydroxyacetone phosphate; Glycerol 3-phosphate; Hydrogen Ion; Lauroyl-CoA; LysoPA(10:0/0:0); NAD; NADH; PA(10:0/12:0); PG(16:0/16:0); PGP(10:0/12:0); Phosphate; Pyrophosphate; Water

## Summary
Cardiolipin (CL) is an important component of the inner mitochondrial membrane where it constitutes about 20% of the total lipid composition. It is essential for the optimal function of numerous enzymes that are involved in mitochondrial energy metabolism (Wikipedia). Cardiolipin biosynthesis occurs mainly in the mitochondria, but there also exists an alternative synthesis route for CDP-diacylglycerol that takes place in the endoplasmic reticulum. This second route may supplement this pathway. All membrane-localized enzymes are coloured dark green in the image. First, dihydroxyacetone phosphate (or glycerone phosphate) from glycolysis is used by the cytosolic enzyme glycerol-3-phosphate dehydrogenase [NAD(+)] to synthesize sn-glycerol 3-phosphate. Second, the mitochondrial outer membrane enzyme glycerol-3-phosphate acyltransferase esterifies an acyl-group to the sn-1 position of sn-glycerol 3-phosphate to form 1-acyl-sn-glycerol 3-phosphate (lysophosphatidic acid or LPA). Third, the enzyme 1-acyl-sn-glycerol-3-phosphate acyltransferase converts LPA into phosphatidic acid (PA or 1,2-diacyl-sn-glycerol 3-phosphate) by esterifying an acyl-group to the sn-2 position of the glycerol backbone. PA is then transferred to the inner mitochondrial membrane to continue cardiolipin synthesis. Fourth, magnesium-dependent phosphatidate cytidylyltransferase catalyzes the conversion of PA into CDP-diacylglycerol. Fifth, CDP-diacylglycerol--glycerol-3-phosphate 3-phosphatidyltransferase synthesizes phosphatidylglycerophosphate (PGP). Sixth, phosphatidylglycerophosphatase and protein-tyrosine phosphatase dephosphorylates PGP to form phosphatidylglycerol (PG). Last, cardiolipin synthase catalyzes the synthesis of cardiolipin by transferring a phosphatidyl group from a second CDP-diacylglycerol to PG. It requires a divalent metal cation cofactor.

## References
PMID 16678169, PMID 21173190, PMID 22409430, PMID 18238778, PMID 16460752, PMID 24549054, PMID 7772607, PMID 14702039, PMID 17974005